Cell wall biosynthesis in Bacillus cereus ATCC 14579
Subsystem of AGORA2 Bacillus cereus ATCC 14579, a genome-scale metabolic model of Bacillus cereus ATCC 14579, version 2.01. It holds 77 reactions and 56 genes.

- dTDP-4-amino-4,6-dideoxy-D-galactose <-> dTDP-3-oxo-4,6-dideoxy-D-glucose + Ammonium in the cytosol. dTDP-4-amino-4,6-dideoxy-D-glucose ammonia-lyase(dTDP-3-oxo-4,6-dideoxy-D-glucose-forming), encoded by NP_830692.1 or BC0906.
- CMP + 2 H+ + Plasmenylethanolamine <-> 1-Alkenyl-2-acylglycerol + CDP-ethanolamine(1-) in the cytosol. R07384, encoded by BC3913 or NP_833633.1.
- H2O + Plasmenylethanolamine <-> 1-Alkenyl-2-acylglycerol + O-phosphonatoethanaminium(1-) in the cytosol. Plasmenylethanolamine ethanolamine phosphohydrolase, encoded by NP_830483.1.
- N-Acetyl-beta-D-mannosaminyl-1,4-N-acetyl-D- glucosaminyldiphosphoundecaprenol + 45 CDPglycerol <-> 45 CMP + 45 H+ + Prenol-45n teichoic acid in the cytosol. CDP-glycerol polyglycerophosphate glycerophosphotransferase, no gene assigned.
- 45 D-alanine + 45 ATP + Prenol-45n teichoic acid -> 45 AMP + 45 H2O + 45 Diphosphate + Prenol-45n teichoic acid-alanine substituted in the cytosol. D-alanine-polyphosphoribitol ligase, encoded by (NP_831151.1 or BC1370) and (NP_831153.1 or BC1372) and (BC1369 or BC2846) and BC1371.
- Peptidoglycan polymer (n-1 subunits) + Prenol-45n teichoic acid-alanine substituted <-> glycerol teichoic acid (n=45), linked, D-ala substituted + Undecaprenyl phosphate in the cytosol. Teichoic acid D-alanine substituted export, no gene assigned.
- UDP-N-acetyl-alpha-D-glucosamine(2-) + Undecaprenyl phosphate -> UMP + Undecaprenyl diphospho N-acetyl-glucosamine in the cytosol. UDP-N-acetylglucosamine:undecaprenylphosphate N-acetylglucosamine -1-phosphate transferase (EC 2.7.8.33), encoded by BC5203.
- H2O + 30 UDP-N-acetyl-D-galactosamine(2-) + 30 UDPglucose <-> minor teichoic acid (acetylgalactosamine glucose phosphate, n=30) + 30 UDP + 30 UMP in the cytosol. Minor teichoic acid synthesis (n=30), no gene assigned.
- 45 UDP-N-acetyl-D-galactosamine(2-) + 45 UDP-D-glucuronate <-> 45 H+ + teichuronic acid (GlcA + GalNac, 45 repeating unit) + 45 UDP + 45 UMP in the cytosol. teichuronic acid n=45 unlinked GalNAc-GlcA repeated, encoded by unknown gene and BC1590 and unknown genes and BC1589.
- UDP-N-acetylmuramoyl-L-alanyl-gamma-D-glutamyl-L-lysyl-D-alanyl-D-alanine + Undecaprenyl phosphate -> Undecaprenyl-diphospho-N-acetylmuramoyl-L-alanyl-gamma-D-glutamyl-L-lysyl-D-alanyl-D-alanine + UMP in the cytosol. phospho-N-acetylmuramoyl-pentapeptide-transferase (gamma-glutamate) (EC 2.7.8.13), encoded by NP_833633.1 or BC3913.
- Undecaprenyl-diphospho-N-acetylmuramoyl-L-alanyl-gamma-D-glutamyl-L-lysyl-D-alanyl-D-alanine + UDP-N-acetyl-alpha-D-glucosamine(2-) -> H+ + Undecaprenyl-diphospho-N-acetylmuramoyl-(N-acetylglucosamine)-L-alanyl-gamma-D-glutamyl-L-lysyl-D-alanyl-D-alanine + UDP in the cytosol. UDP-N-acetylglucosamine-N-acetylmuramyl-(pentapeptide)pyrophosphoryl-undecaprenol N-acetylglucosamine transferase (EC 2.4.1.227), encoded by BC3910 or BC3748 or BC4249.
- Undecaprenyl phosphate + UDP-N-acetylmuramoyl-L-alanyl-D-glutamyl-meso-2,6-diaminopimeloyl-D-alanyl-D-alanine -> Undecaprenyl-diphospho-N-acetylmuramoyl-L-alanyl-D-glutamyl-meso-2,6-diaminopimeloyl-D-alanyl-D-alanine + UMP in the cytosol. phospho-N-acetylmuramoyl-pentapeptide-transferase (meso-2,6-diaminopimelate) (EC 2.7.8.13), encoded by BC3913 or NP_833633.1.
- UDP-N-acetyl-alpha-D-glucosamine(2-) + Undecaprenyl-diphospho-N-acetylmuramoyl-L-alanyl-D-glutamyl-meso-2,6-diaminopimeloyl-D-alanyl-D-alanine -> H+ + Undecaprenyl-diphospho-N-acetylmuramoyl-(N-acetylglucosamine)-L-ala-D-glu-meso-2,6-diaminopimeloyl-D-ala-D-ala + UDP in the cytosol. UDP-N-acetylglucosamine-N-acetylmuramyl-(pentapeptide)pyrophosphoryl-undecaprenol N-acetylglucosamine transferase (EC 2.4.1.227), encoded by BC3748 or BC3910 or BC4249.
- Peptidoglycan polymer (n-1 subunits) + H+ + Undecaprenyl-diphospho-N-acetylmuramoyl-(N-acetylglucosamine)-L-ala-D-glu-meso-2,6-diaminopimeloyl-D-ala-D-ala -> Peptidoglycan polymer (n subunits) + CO2 + Undecaprenyl diphosphate in the cytosol. Peptidoglycan subunit synthesis, encoded by NP_831331.1 or BC2281 or BC1550 or BC1553 or BC1455 or BC1067 or BC5375.
- H2O + Undecaprenyl diphosphate -> H+ + phosphate + Undecaprenyl phosphate in the cytosol. undecaprenyl-diphosphatase (EC 3.6.1.27), encoded by BC2711 or BC1384 or BC0677.
- Peptidoglycan polymer (n-1 subunits) + Prenol-45n teichoic acid-glucose substituted <-> glycerol teichoic acid (n=45), linked, glucose substituted + Undecaprenyl phosphate in the cytosol. Teichoic acid glucose substituted export, no gene assigned.
- Peptidoglycan polymer (n-1 subunits) + Prenol-45n teichoic acid <-> glycerol teichoic acid (n=45), linked, unsubstituted + Undecaprenyl phosphate in the cytosol. Teichoic acid unsubstituted export, no gene assigned.
- Prenol-45n teichoic acid + 45 UDPglucose <-> 45 H+ + Prenol-45n teichoic acid-glucose substituted + 45 UDP in the cytosol. Polyglycerol-phosphate alpha-glucosyltransferase, encoded by BC5420.
- Ethanolamine -> Acetaldehyde + Ammonium in the cytosol. Ethanolamine ammonia-lyase (EC 4.3.1.7), encoded by BC0325 or NP_830164.1.
- Acetyl-CoA + D-Glucosamine 1-phosphate -> N-Acetyl-D-glucosamine 1-phosphate + CoA + H+ in the cytosol. glucosamine-1-phosphate N-acetyltransferase (EC 2.3.1.157), encoded by BC0054 and BC0054.
- Glycerol 3-phosphate + fa6coa,Iso-C16:0 CoA Isohexadecanoyl-CoA <-> 1-hexadecanoyl-sn-glycerol 3-phosphate + CoA in the cytosol. Hexadecanoyl(palmitoyl)-glycerol-3-phosphate O-acyltransferase, encoded by BC3851 and BC3604.
- 1,2-Diisoheptadecanoyl-sn-glycerol + UDPglucose <-> H+ + Monoglucosyl-1,2 diisoheptadecanoylglycerol + UDP in the cytosol. isoheptadecanoyl-UDP-glucosyltransferase (monoglucosyl), encoded by BC0493.
- Monoglucosyl-1,2 diisoheptadecanoylglycerol + UDPglucose <-> Diglucosyl-1,2 diisoheptadecanoylglycerol + H+ + UDP in the cytosol. isoheptadecanoyl-UDP-glucosyltransferase (diglucosyl), encoded by BC0493.
- 24 CDPglycerol + Diglucosyl-1,2 diisoheptadecanoylglycerol <-> 24 CMP + 24 H+ + Isoheptadecanoyllipoteichoic acid (n=24), linked, unsubstituted in the cytosol. isoheptadecanoyl-lipoteichoic acid synthesis (n=24), linked, unsubstituted (EC 2.7.8.12), no gene assigned.
- Isoheptadecanoyllipoteichoic acid (n=24), linked, unsubstituted + 24 UDPglucose <-> 24 H+ + Isoheptadecanoyllipoteichoic acid (n=24), linked, glucose substituted + 24 UDP in the cytosol. Isoheptadecanoyl-lipoteichoic acid synthesis n=24 linked glucose substituted, encoded by BC5420.
- 24 D-alanine + 24 ATP + Isoheptadecanoyllipoteichoic acid (n=24), linked, unsubstituted -> 24 AMP + 24 H2O + Isoheptadecanoyllipoteichoic acid (n=24), linked, D-alanine substituted + 24 Diphosphate in the cytosol. Isoheptadecanoyl-lipoteichoic acid synthesis n=24 unlinked D-alanine substituted, encoded by BC2846 or BC1369.
- Isoheptadecanoyllipoteichoic acid (n=24), linked, unsubstituted + 24 UDP-N-acetyl-alpha-D-glucosamine(2-) <-> 24 H+ + Isoheptadecanoyllipoteichoic acid (n=24), linked, N-acetyl-D-glucosamine + 24 UDP in the cytosol. isoheptadecanoyl-lipoteichoic acid synthesis (n=24), linked, N-acetylglucosamine substituted (EC 2.7.8.-), encoded by BC5203.
- 1,2-Diisopentadecanoyl-sn-glycerol + UDPglucose <-> H+ + Monoglucosyl-1,2 diisopentadecanoylglycerol + UDP in the cytosol. isopentadecanoyl-UDP-glucosyltransferase (monoglucosyl), encoded by BC0493.
- Monoglucosyl-1,2 diisopentadecanoylglycerol + UDPglucose <-> Diglucosyl-1,2 diisopentadecanoylglycerol + H+ + UDP in the cytosol. isopentadecanoyl-UDP-glucosyltransferase (diglucosyl), encoded by BC0493.
- 1,2-Diisotetradecanoyl-sn-glycerol + UDPglucose <-> H+ + Monoglucosyl-1,2 diisotetradecanoylglycerol + UDP in the cytosol. isotetradecanoyl-UDP-glucosyltransferase (monoglucosyl), encoded by BC0493.
- Monoglucosyl-1,2 diisotetradecanoylglycerol + UDPglucose <-> Diglucosyl-1,2 diisotetradecanoylglycerol + H+ + UDP in the cytosol. isotetradecanoyl-UDP-glucosyltransferase (diglucosyl), encoded by BC0493.
- 1,2-Diisohexadecanoyl-sn-glycerol + UDPglucose <-> H+ + Monoglucosyl-1,2 diisohexadecanoylglycerol + UDP in the cytosol. isohexadecanoyl-UDP-glucosyltransferase (monoglucosyl), encoded by BC0493.
- Monoglucosyl-1,2 diisohexadecanoylglycerol + UDPglucose <-> Diglucosyl-1,2 diisohexadecanoylglycerol + H+ + UDP in the cytosol. isohexadecanoyl-UDP-glucosyltransferase (diglucosyl), encoded by BC0493.
- 1,2-Diacyl-sn-glycerol (ditetradecanoyl, n-C14:0) + UDPglucose <-> H+ + Monoglucosyl-1,2 dimyristoylglycerol + UDP in the cytosol. Myristoyl-UDP-glucosyltransferase monoglucosyl, encoded by BC0493.
- Monoglucosyl-1,2 dimyristoylglycerol + UDPglucose <-> Diglucosyl-1,2 dimyristoylglycerol + H+ + UDP in the cytosol. Myristoyl-UDP-glucosyltransferase diglucosyl, encoded by BC0493.
- D-Glucosamine 1-phosphate <-> D-Glucosamine 6-phosphate in the cytosol. phosphoglucosamine mutase (EC 5.4.2.10), encoded by NP_830056.1 or BC0188.
- 1,2-Diacyl-sn-glycerol (dihexadecanoyl, n-C16:0) + UDPglucose <-> H+ + Monoglucosyl-1,2 dipalmitoylglycerol + UDP in the cytosol. Palmitoyl-UDP-glucosyltransferase monoglucosyl, encoded by BC0493.
- Monoglucosyl-1,2 dipalmitoylglycerol + UDPglucose <-> Diglucosyl-1,2 dipalmitoylglycerol + H+ + UDP in the cytosol. Palmitoyl-UDP-glucosyltransferase diglucosyl, encoded by BC0493.
- Glycerol 3-phosphate + Stearoyl-CoA (n-C18:0CoA) -> 1-octadecanoyl-sn-glycerol 3-phosphate + CoA in the cytosol. Stearoyl-glycerol-3-phosphate O-acyltransferase, encoded by BC3604 and BC3851.
- 1,2-Diacyl-sn-glycerol (dioctadecanoyl, n-C18:0) + UDPglucose -> H+ + Monoglucosyl-1,2 distearoylglycerol + UDP in the cytosol. Stearoyl-UDP-glucosyltransferase monoglucosyl, encoded by BC0493.
- Monoglucosyl-1,2 distearoylglycerol + UDPglucose -> Diglucosyl-1,2 distearoylglycerol + H+ + UDP in the cytosol. Stearoyl-UDP-glucosyltransferase diglucosyl, encoded by BC0493.
- 24 CDPglycerol + Diglucosyl-1,2 distearoylglycerol <-> 24 CMP + 24 H+ + Stearoyllipoteichoic acid (n=24), linked, unsubstituted in the cytosol. stearoyl-lipoteichoic acid synthesis (n=24), linked, unsubstituted (EC 2.7.8.12), no gene assigned.
- Stearoyllipoteichoic acid (n=24), linked, unsubstituted + 24 UDPglucose <-> 24 H+ + Stearoyllipoteichoic acid (n=24), linked, glucose substituted + 24 UDP in the cytosol. Stearoyl-lipoteichoic acsd synthesis n=24 linked glucose substituted, encoded by BC5420.
- 24 D-alanine + 24 ATP + Stearoyllipoteichoic acid (n=24), linked, unsubstituted -> 24 AMP + 24 H2O + 24 Diphosphate + Stearoyllipoteichoic acid (n=24), linked, D-alanine substituted in the cytosol. Stearoyl-lipoteichoic acid synthesis n=24 unlinked D-alanine substituted, encoded by BC2846 or BC1369.
- Stearoyllipoteichoic acid (n=24), linked, unsubstituted + 24 UDP-N-acetyl-alpha-D-glucosamine(2-) <-> 24 H+ + Stearoyllipoteichoic acid (n=24), linked, N-acetyl-D-glucosamine + 24 UDP in the cytosol. stearoyl-lipoteichoic acid synthesis (n=24), linked, N-acetylglucosamine substituted (EC 2.7.8.-), encoded by BC5203.
- Glycerol 3-phosphate + Tetradecanoyl-CoA (n-C14:0CoA) <-> 1-tetradecanoyl-sn-glycerol 3-phosphate + CoA in the cytosol. Tetradecanoyl-CoA(myristoyl)-glycerol-3-phosphate O-acyltransferase, encoded by BC3604 and BC3851.
- dTDP-4-dehydro-6-deoxy-alpha-D-glucose(2-) -> dTDP-4-dehydro-6-deoxy-L-mannose(2-) in the cytosol. DTDP-4-Dehydrorhamnose 3, 5-Epimerase (EC 5.1.3.13), encoded by NP_830997.1 or BC1213.
- 24 CDPglycerol + Diglucosyl-1,2 dianteisoheptadecanoylglycerol <-> Anteisoheptadecanoyllipoteichoic acid (n=24), linked, unsubstituted + 24 CMP + 24 H+ in the cytosol. anteisoheptadecanoyl-lipoteichoic acid synthesis (n=24), linked, unsubstituted (EC 2.7.8.12), no gene assigned.
- Anteisoheptadecanoyllipoteichoic acid (n=24), linked, unsubstituted + 24 UDPglucose <-> Anteisoheptadecanoyllipoteichoic acid (n=24), linked, glucose substituted + 24 H+ + 24 UDP in the cytosol. Anteisoheptadecanoyl-lipoteichoic acid synthesis n=24 linked glucose substituted, encoded by BC5420.
- Anteisoheptadecanoyllipoteichoic acid (n=24), linked, unsubstituted + 24 D-alanine + 24 ATP -> Anteisoheptadecanoyllipoteichoic acid (n=24), linked, D-alanine substituted + 24 AMP + 24 H2O + 24 Diphosphate in the cytosol. Anteisoheptadecanoyl-lipoteichoic acid synthesis n=24 unlinked D-alanine substituted, encoded by BC2846 or BC1369.
- Anteisoheptadecanoyllipoteichoic acid (n=24), linked, unsubstituted + 24 UDP-N-acetyl-alpha-D-glucosamine(2-) <-> Anteisoheptadecanoyllipoteichoic acid (n=24), linked, N-acetyl-D-glucosamine + 24 H+ + 24 UDP in the cytosol. anteisoheptadecanoyl-lipoteichoic acid synthesis (n=24), linked, N-acetylglucosamine substituted (EC 2.7.8.-), encoded by BC5203.
- Myristoyllipoteichoic acid (n=24), linked, unsubstituted + 24 UDPglucose <-> 24 H+ + Myristoyllipoteichoic acid (n=24), linked, glucose substituted + 24 UDP in the cytosol. Myristoyl-lipoteichoic acid synthesis n=24 linked glucose substituted, encoded by BC5420.
- Palmitoyllipoteichoic acid (n=24), linked, unsubstituted + 24 UDPglucose <-> 24 H+ + Palmitoyllipoteichoic acid (n=24), linked, glucose substituted + 24 UDP in the cytosol. Palmitoyl-lipoteichoic acid synthesis n=24 linked glucose substituted, encoded by BC5420.
- Anteisopentadecanoyllipoteichoic acid (n=24), linked, unsubstituted + 24 UDPglucose <-> Anteisopentadecanoyllipoteichoic acid (n=24), linked, glucose substituted + 24 H+ + 24 UDP in the cytosol. Anteisopentadecanoyl-lipoteichoic acid synthesis n=24 linked glucose substituted, encoded by BC5420.
- Isotetradecanoyllipoteichoic acid (n=24), linked, unsubstituted + 24 UDPglucose <-> 24 H+ + Isotetradecanoyllipoteichoic acid (n=24), linked, glucose substituted + 24 UDP in the cytosol. Isotetradecanoyl-lipoteichoic acid synthesis n=24 linked glucose substituted, encoded by BC5420.
- Isopentadecanoyllipoteichoic acid (n=24), linked, unsubstituted + 24 UDPglucose <-> 24 H+ + Isopentadecanoyllipoteichoic acid (n=24), linked, glucose substituted + 24 UDP in the cytosol. Isopentadecanoyl-lipoteichoic acid synthesis n=24 linked glucose substituted, encoded by BC5420.
- Isohexadecanoyllipoteichoic acid (n=24), linked, unsubstituted + 24 UDPglucose <-> 24 H+ + Isohexadecanoyllipoteichoic acid (n=24), linked, glucose substituted + 24 UDP in the cytosol. Isohexadecanoyl-lipoteichoic acid synthesis n=24 linked glucose substituted, encoded by BC5420.
- 24 D-alanine + 24 ATP + Myristoyllipoteichoic acid (n=24), linked, unsubstituted -> 24 AMP + 24 H2O + Myristoyllipoteichoic acid (n=24), linked, D-alanine substituted + 24 Diphosphate in the cytosol. Myristoyl-lipoteichoic acid synthesis n=24 unlinked D-alanine substituted, encoded by BC2846 or BC1369.
- 24 D-alanine + 24 ATP + Palmitoyllipoteichoic acid (n=24), linked, unsubstituted -> 24 AMP + 24 H2O + Palmitoyllipoteichoic acid (n=24), linked, D-alanine substituted + 24 Diphosphate in the cytosol. Palmitoyl-lipoteichoic acid synthesis n=24 unlinked D-alanine substituted, encoded by BC2846 or BC1369.
- Anteisopentadecanoyllipoteichoic acid (n=24), linked, unsubstituted + 24 D-alanine + 24 ATP -> Anteisopentadecanoyllipoteichoic acid (n=24), linked, D-alanine substituted + 24 AMP + 24 H2O + 24 Diphosphate in the cytosol. Anteisopentadecanoyl-lipoteichoic acid synthesis n=24 unlinked D-alanine substituted, encoded by BC1369 or BC2846.
- 24 D-alanine + 24 ATP + Isotetradecanoyllipoteichoic acid (n=24), linked, unsubstituted -> 24 AMP + 24 H2O + Isotetradecanoyllipoteichoic acid (n=24), linked, D-alanine substituted + 24 Diphosphate in the cytosol. Isotetradecanoyl-lipoteichoic acid synthesis n=24 unlinked D-alanine substituted, encoded by BC2846 or BC1369.
- 24 D-alanine + 24 ATP + Isopentadecanoyllipoteichoic acid (n=24), linked, unsubstituted -> 24 AMP + 24 H2O + Isopentadecanoyllipoteichoic acid (n=24), linked, D-alanine substituted + 24 Diphosphate in the cytosol. Isopentadecanoyl-lipoteichoic acid synthesis n=24 unlinked D-alanine substituted, encoded by BC1369 or BC2846.
- 24 D-alanine + 24 ATP + Isohexadecanoyllipoteichoic acid (n=24), linked, unsubstituted -> 24 AMP + 24 H2O + Isohexadecanoyllipoteichoic acid (n=24), linked, D-alanine substituted + 24 Diphosphate in the cytosol. Isohexadecanoyl-lipoteichoic acid synthesis n=24 unlinked D-alanine substituted, encoded by BC2846 or BC1369.
- Myristoyllipoteichoic acid (n=24), linked, unsubstituted + 24 UDP-N-acetyl-alpha-D-glucosamine(2-) <-> 24 H+ + Myristoyllipoteichoic acid (n=24), linked, N-acetyl-D-glucosamine + 24 UDP in the cytosol. myristoyl-lipoteichoic acid synthesis (n=24), linked, N-acetylglucosamine substituted (EC 2.7.8.-), encoded by BC5203.
- Palmitoyllipoteichoic acid (n=24), linked, unsubstituted + 24 UDP-N-acetyl-alpha-D-glucosamine(2-) <-> 24 H+ + Palmitoyllipoteichoic acid (n=24), linked, N-acetyl-D-glucosamine + 24 UDP in the cytosol. palmitoyl-lipoteichoic acid synthesis (n=24), linked, N-acetylglucosamine substituted (EC 2.7.8.-), encoded by BC5203.
- Anteisopentadecanoyllipoteichoic acid (n=24), linked, unsubstituted + 24 UDP-N-acetyl-alpha-D-glucosamine(2-) <-> Anteisopentadecanoyllipoteichoic acid (n=24), linked, N-acetyl-D-glucosamine + 24 H+ + 24 UDP in the cytosol. anteisopentadecanoyl-lipoteichoic acid synthesis (n=24), linked, N-acetylglucosamine substituted (EC 2.7.8.-), encoded by BC5203.
- Isotetradecanoyllipoteichoic acid (n=24), linked, unsubstituted + 24 UDP-N-acetyl-alpha-D-glucosamine(2-) <-> 24 H+ + Isotetradecanoyllipoteichoic acid (n=24), linked, N-acetyl-D-glucosamine + 24 UDP in the cytosol. isotetradecanoyl-lipoteichoic acid synthesis (n=24), linked, N-acetylglucosamine substituted (EC 2.7.8.-), encoded by BC5203.
- Isopentadecanoyllipoteichoic acid (n=24), linked, unsubstituted + 24 UDP-N-acetyl-alpha-D-glucosamine(2-) <-> 24 H+ + Isopentadecanoyllipoteichoic acid (n=24), linked, N-acetyl-D-glucosamine + 24 UDP in the cytosol. isopentadecanoyl-lipoteichoic acid synthesis (n=24), linked, N-acetylglucosamine substituted (EC 2.7.8.-), encoded by BC5203.
- Isohexadecanoyllipoteichoic acid (n=24), linked, unsubstituted + 24 UDP-N-acetyl-alpha-D-glucosamine(2-) <-> 24 H+ + Isohexadecanoyllipoteichoic acid (n=24), linked, N-acetyl-D-glucosamine + 24 UDP in the cytosol. isohexadecanoyl-lipoteichoic acid synthesis (n=24), linked, N-acetylglucosamine substituted (EC 2.7.8.-), encoded by BC5203.
- H+ + NADPH + UDP-N-acetyl-3-O-(1-carboxyvinyl)-D-glucosamine -> NADP+ + UDP-N-acetylmuramate in the cytosol. UDP-N-acetylenolpyruvoylglucosamine reductase (EC 1.1.1.158), encoded by NP_834731.1 or BC5063 or NP_833629.1 or BC3909 or BC1634.
- L-alanine + ATP + UDP-N-acetylmuramate -> ADP + H+ + phosphate + UDP-N-acetylmuramoyl-L-alanine in the cytosol. UDP-N-acetylmuramoyl-L-alanine synthetase (EC 6.3.2.8), encoded by BC4684.
- ATP + D-Glutamate + UDP-N-acetylmuramoyl-L-alanine -> ADP + H+ + phosphate + UDP-N-acetylmuramoyl-L-alanyl-D-glutamate in the cytosol. UDP-N-acetylmuramoyl-L-alanyl-D-glutamate synthetase (EC 6.3.2.9), encoded by BC3912.
- ATP + L-lysine + UDP-N-acetylmuramoyl-L-alanyl-D-glutamate <-> ADP + H+ + phosphate + UDP-N-acetylmuramoyl-L-alanyl-alpha-D-glutamyl-L-lysine in the cytosol. UDP-N-acetylmuramoyl-L-alanyl-D-glutamate:L-lysine ligase, encoded by NP_833976.1 or BC4262.
- meso-2,6-Diaminoheptanedioate + ATP + UDP-N-acetylmuramoyl-L-alanyl-D-glutamate -> ADP + H+ + phosphate + UDP-N-acetylmuramoyl-L-alanyl-D-gamma-glutamyl-meso-2,6-diaminopimelate in the cytosol. UDP-N-acetylmuramoyl-L-alanyl-D-glutamyl-meso-2,6-diaminopimelate synthetase (EC 6.3.2.13), encoded by NP_833634.1 or BC3914.
- D-Alanyl-D-alanine + ATP + UDP-N-acetylmuramoyl-L-alanyl-D-gamma-glutamyl-meso-2,6-diaminopimelate -> ADP + H+ + phosphate + UDP-N-acetylmuramoyl-L-alanyl-D-glutamyl-meso-2,6-diaminopimeloyl-D-alanyl-D-alanine in the cytosol. UDP-N-acetylmuramoyl-L-alanyl-D-glutamyl-meso-2,6-diaminopimeloyl-D-alanyl-D-alanine synthetase (EC 6.3.2.15), no gene assigned.
- Farnesyl diphosphate + 8 Isopentenyl diphosphate -> 8 Diphosphate + Undecaprenyl diphosphate in the cytosol. Undecaprenyl diphosphate synthase (EC 2.5.1.31), encoded by BC3821.
- 2-Octaprenyl-6-methoxy-1,4-benzoquinone + S-Adenosyl-L-methionine -> 2-Octaprenyl-3-methyl-6-methoxy-1,4-benzoquinone + S-Adenosyl-L-homocysteine + H+ in the cytosol. URFGTT (EC 2.1.1.-), encoded by NP_833086.1 or NP_830436.1 or BC3347 or NP_832555.1 or BC0620.